Lactobacillus_rhamnosus_GG_SEED_model (chan-csu/modelEcnLggExoMetabolomes): Archaeal lipids | Mevalonate Branch of Isoprenoid Biosynthesis | Isoprenoid Biosynthesis
Organism: Lacticaseibacillus rhamnosus GG
3 reactions and 3 genes.

1. ATP:(R)-mevalonate 5-phosphotransferase (ERG12_1), EC 2.7.1.36
   ATP + Mevalonic acid → ADP + H+ + 5-phosphomevalonate  (cytosol)
   Genes: LGG_RS07165
   Note: PROTEIN_ASSOCIATION:LGG_RS07165

2. ATP:(R)-5-phosphomevalonate phosphotransferase (ERG8), EC 2.7.4.2
   ATP + H+ + 5-phosphomevalonate ⇌ ADP + 5-diphosphomevalonate  (cytosol)
   Genes: LGG_RS05075
   Note: PROTEIN_ASSOCIATION:LGG_RS05075

3. ATP:(R)-5-diphosphomevalonate carboxy-lyase (dehydrating) (DPMVD), EC 4.1.1.33
   ATP + 5-diphosphomevalonate → ADP + Phosphate + CO2 + Isopentenyldiphosphate  (cytosol)
   Genes: LGG_RS07170
   Note: PROTEIN_ASSOCIATION:LGG_RS07170